Path2Models BMID000000140386: alpha-Linolenic acid metabolism
Organism: Deinococcus deserti (strain VCD115 / DSM 17065 / LMG 22923)
10 reactions and 9 genes.
The model assigns no subsystems; reactions are grouped by the KEGG pathway of their KEGG reaction, so a group may be only a fragment of its pathway. Arrows are two-way because the pipeline did not curate directions.

reaction | equation | compartment | EC | gene rule | PMID
MNXR17658_i: R07899 | CoA + OPC4-3-ketoacyl-CoA <-> acetyl-CoA(4-) + jasmonoyl-CoA | intracellular | 2.3.1.16 | Deide_17240 or MetaCyc_GHOM_1935_MONOMER | -
MNXR17654_i: R07895 | CoA + OPC6-3-ketoacyl-CoA <-> acetyl-CoA(4-) + OPC4-CoA | intracellular | 2.3.1.16 | Deide_17240 or MetaCyc_GHOM_1935_MONOMER | -
MNXR17650_i: R07891 | CoA + OPC8-3-ketoacyl-CoA <-> acetyl-CoA(4-) + OPC6-CoA | intracellular | 2.3.1.16 | Deide_17240 or MetaCyc_GHOM_1935_MONOMER | -
MNXR48832_i: R07859 | alpha-linolenate + 1-acylglycerophosphocholine <-> a 1,2-diacyl-sn-glycero-3-phosphocholine + H2O | intracellular | 3.1.1.4 | MetaCyc_GHOM_2708_MONOMER | -
MNXR17649_i: R07890 | H(+) + NADH(2-) + OPC8-3-ketoacyl-CoA <-> OPC8-3-hydroxyacyl-CoA + NAD(+) | intracellular | 1.1.1.211, 1.1.1.35 | MetaCyc_GHOM_185_MONOMER | -
MNXR17648_i: R07889 | H2O + OPC8-trans-2-enoyl-CoA <-> OPC8-3-hydroxyacyl-CoA | intracellular | 4.2.1.17, 4.2.1.74 | MetaCyc_GHOM_215_MONOMER or MetaCyc_GHOM_483_MONOMER or MetaCyc_GHOM_517_MONOMER or MetaCyc_GHOM_820_MONOMER or MetaCyc_GHOM_2290_MONOMER | -
MNXR17653_i: R07894 | H(+) + NADH(2-) + OPC6-3-ketoacyl-CoA <-> OPC6-3-hydroxyacyl-CoA + NAD(+) | intracellular | 1.1.1.211, 1.1.1.35 | MetaCyc_GHOM_185_MONOMER | -
MNXR17652_i: R07893 | H2O + OPC6-trans-2-enoyl-CoA <-> OPC6-3-hydroxyacyl-CoA | intracellular | 4.2.1.17, 4.2.1.74 | MetaCyc_GHOM_215_MONOMER or MetaCyc_GHOM_483_MONOMER or MetaCyc_GHOM_517_MONOMER or MetaCyc_GHOM_820_MONOMER or MetaCyc_GHOM_2290_MONOMER | -
MNXR17657_i: R07898 | H(+) + NADH(2-) + OPC4-3-ketoacyl-CoA <-> OPC4-3-hydroxyacyl-CoA + NAD(+) | intracellular | 1.1.1.211, 1.1.1.35 | MetaCyc_GHOM_185_MONOMER | -
MNXR17656_i: R07897 | H2O + OPC4-trans-2-enoyl-CoA <-> OPC4-3-hydroxyacyl-CoA | intracellular | 4.2.1.17, 4.2.1.74 | MetaCyc_GHOM_215_MONOMER or MetaCyc_GHOM_483_MONOMER or MetaCyc_GHOM_517_MONOMER or MetaCyc_GHOM_820_MONOMER or MetaCyc_GHOM_2290_MONOMER | -